# Biosynthesis of cofactors - Klebsiella aerogenes KCTC 2190 (part 1 of 2)
KEGG pathway eae01240
Organism: Klebsiella aerogenes KCTC 2190 (Prokaryotes > Bacteria > Enterobacteria > Klebsiella)
Genes are placed on KEGG's reference pathway by orthology. The organism may not use every step.
Class: Pathway map

Heme biosynthesis, plants and bacteria, glutamate => heme (module M00121, complete in this genome)
(1) L-Glutamate => L-Glutamyl-tRNA(Glu). tRNA(Glu) + L-Glutamate + ATP <=> L-Glutamyl-tRNA(Glu) + Diphosphate + AMP (R05578, EC 6.1.1.17). Catalysed by glutamyl-tRNA synthetase: gltX (EAE_00320).
(2) L-Glutamyl-tRNA(Glu) => (S)-4-Amino-5-oxopentanoate. L-Glutamyl-tRNA(Glu) + NADPH + H+ <=> (S)-4-Amino-5-oxopentanoate + tRNA(Glu) + NADP+ (R04109, EC 1.2.1.70). Catalysed by glutamyl-tRNA reductase: hemA (EAE_16725).
(3) (S)-4-Amino-5-oxopentanoate => 5-Aminolevulinate. 5-Aminolevulinate <=> (S)-4-Amino-5-oxopentanoate (R02272, EC 5.4.3.8). Catalysed by glutamate-1-semialdehyde 2,1-aminomutase: EAE_11570.
(4) 5-Aminolevulinate => Porphobilinogen. 2 5-Aminolevulinate <=> Porphobilinogen + 2 H2O (R00036, EC 4.2.1.24). Catalysed by porphobilinogen synthase: EAE_12320.
(5) Porphobilinogen => Hydroxymethylbilane. 4 Porphobilinogen + H2O <=> Hydroxymethylbilane + 4 Ammonia (R00084, EC 2.5.1.61). Catalysed by hydroxymethylbilane synthase: hemC (EAE_07865).
(6) Hydroxymethylbilane => Uroporphyrinogen III. Hydroxymethylbilane <=> Uroporphyrinogen III + H2O (R03165, EC 4.2.1.75). Catalysed by uroporphyrinogen-III synthase: hemD (EAE_07860).
(7) Uroporphyrinogen III => Coproporphyrinogen III. Uroporphyrinogen III <=> Coproporphyrinogen III + 4 CO2 (R03197, EC 4.1.1.37). Catalysed by uroporphyrinogen decarboxylase: hemE (EAE_08195).
(8) Coproporphyrinogen III => Protoporphyrinogen IX. Coproporphyrinogen III + Oxygen <=> Protoporphyrinogen IX + 2 CO2 + 2 H2O (R03220, EC 1.3.3.3). Catalysed by coproporphyrinogen III oxidase: EAE_00450. Alternatively: Coproporphyrinogen III + 2 S-Adenosyl-L-methionine <=> Protoporphyrinogen IX + 2 CO2 + 2 L-Methionine + 2 5'-Deoxyadenosine (R06895, EC 1.3.98.3). Catalysed by oxygen-independent coproporphyrinogen III oxidase: EAE_07335.
(9) Protoporphyrinogen IX => Protoporphyrin. Protoporphyrinogen IX + 3 Quinone <=> Protoporphyrin + 3 Hydroquinone (R09489, EC 1.3.5.3). Catalysed by menaquinone-dependent protoporphyrinogen oxidase: hemG (EAE_08070).
(10) Protoporphyrin => Heme. Protoporphyrin + Fe2+ <=> Heme + 2 H+ (R00310, EC 4.98.1.1). Catalysed by protoporphyrin/coproporphyrin ferrochelatase: hemH (EAE_13015).

Pimeloyl-ACP biosynthesis, BioC-BioH pathway, malonyl-ACP => pimeloyl-ACP (module M00572, complete in this genome)
(1) Malonyl-[acyl-carrier protein] => Malonyl-[acp] methyl ester. S-Adenosyl-L-methionine + Malonyl-[acyl-carrier protein] <=> S-Adenosyl-L-homocysteine + Malonyl-[acp] methyl ester (R09543, EC 2.1.1.197). Catalysed by malonyl-CoA O-methyltransferase: EAE_14455.
(2) Malonyl-[acp] methyl ester => 3-Ketoglutaryl-[acp] methyl ester. Malonyl-[acp] methyl ester + Malonyl-[acyl-carrier protein] <=> 3-Ketoglutaryl-[acp] methyl ester + CO2 + Acyl-carrier protein (R10115, EC 2.3.1.179, 2.3.1.41). Catalysed by 3-oxoacyl-[acyl-carrier-protein] synthase I: EAE_05645, EAE_24615; 3-oxoacyl-[acyl-carrier-protein] synthase II: EAE_05660, EAE_16385.
(3) 3-Ketoglutaryl-[acp] methyl ester => 3-Hydroxyglutaryl-[acp] methyl ester. 3-Ketoglutaryl-[acp] methyl ester + NADPH + H+ <=> 3-Hydroxyglutaryl-[acp] methyl ester + NADP+ (R10116, EC 1.1.1.100). Catalysed by 3-oxoacyl-[acyl-carrier protein] reductase: EAE_02335, fabG (EAE_05655), EAE_12625, EAE_13695, fabG (EAE_16375), EAE_19740.
(4) 3-Hydroxyglutaryl-[acp] methyl ester => Enoylglutaryl-[acp] methyl ester. 3-Hydroxyglutaryl-[acp] methyl ester <=> Enoylglutaryl-[acp] methyl ester + H2O (R10117, EC 4.2.1.59). Catalysed by 3-hydroxyacyl-[acyl-carrier-protein] dehydratase: fabZ (EAE_11695).
(5) Enoylglutaryl-[acp] methyl ester => Glutaryl-[acp] methyl ester. Enoylglutaryl-[acp] methyl ester + NADPH + H+ <=> Glutaryl-[acp] methyl ester + NADP+ (R10118, EC 1.3.1.10). Catalysed by enoyl-[acyl-carrier protein] reductase I: EAE_21270.
(6) Glutaryl-[acp] methyl ester => 3-Ketopimeloyl-[acp] methyl ester. Glutaryl-[acp] methyl ester + Malonyl-[acyl-carrier protein] <=> 3-Ketopimeloyl-[acp] methyl ester + CO2 + Acyl-carrier protein (R10119, EC 2.3.1.179, 2.3.1.41). Catalysed by 3-oxoacyl-[acyl-carrier-protein] synthase I: EAE_05645, EAE_24615; 3-oxoacyl-[acyl-carrier-protein] synthase II: EAE_05660, EAE_16385.
(7) 3-Ketopimeloyl-[acp] methyl ester => 3-Hydroxypimeloyl-[acp] methyl ester. 3-Ketopimeloyl-[acp] methyl ester + NADPH + H+ <=> 3-Hydroxypimeloyl-[acp] methyl ester + NADP+ (R10120, EC 1.1.1.100). Catalysed by 3-oxoacyl-[acyl-carrier protein] reductase: EAE_02335, fabG, EAE_12625, EAE_13695, EAE_19740.
(8) 3-Hydroxypimeloyl-[acp] methyl ester => Enoylpimeloyl-[acp] methyl ester. 3-Hydroxypimeloyl-[acp] methyl ester <=> Enoylpimeloyl-[acp] methyl ester + H2O (R10121, EC 4.2.1.59). Catalysed by 3-hydroxyacyl-[acyl-carrier-protein] dehydratase: fabZ.
(9) Enoylpimeloyl-[acp] methyl ester => Pimeloyl-[acyl-carrier protein] methyl ester. Enoylpimeloyl-[acp] methyl ester + NADPH + H+ <=> Pimeloyl-[acyl-carrier protein] methyl ester + NADP+ (R10122, EC 1.3.1.10). Catalysed by enoyl-[acyl-carrier protein] reductase I: EAE_21270.
(10) Pimeloyl-[acyl-carrier protein] methyl ester => Pimeloyl-[acyl-carrier protein]. Pimeloyl-[acyl-carrier protein] methyl ester + H2O <=> Pimeloyl-[acyl-carrier protein] + Methanol (R09725, EC 3.1.1.85). Catalysed by pimeloyl-[acyl-carrier protein] methyl ester esterase: EAE_05320.

Riboflavin biosynthesis, plants and bacteria, GTP => riboflavin/FMN/FAD (module M00125, complete in this genome)
(1) GTP => 2,5-Diamino-6-(5-phospho-D-ribosylamino)pyrimidin-4(3H)-one. GTP + 4 H2O <=> Formate + 2,5-Diamino-6-(5-phospho-D-ribosylamino)pyrimidin-4(3H)-one + 2 Orthophosphate (R00425, EC 3.5.4.25). Catalysed by GTP cyclohydrolase II: ribA (EAE_21325).
(2) 2,5-Diamino-6-(5-phospho-D-ribosylamino)pyrimidin-4(3H)-one => 5-Amino-6-(5'-phosphoribosylamino)uracil. 2,5-Diamino-6-(5-phospho-D-ribosylamino)pyrimidin-4(3H)-one + H2O <=> 5-Amino-6-(5'-phosphoribosylamino)uracil + Ammonia (R03459, EC 3.5.4.26). Catalysed by diaminohydroxyphosphoribosylaminopyrimidine deaminase / 5-amino-6-(5-phosphoribosylamino)uracil reductase: ribD (EAE_12540).
(3) 5-Amino-6-(5'-phosphoribosylamino)uracil => 5-Amino-6-(5'-phospho-D-ribitylamino)uracil. 5-Amino-6-(5'-phospho-D-ribitylamino)uracil + NADP+ <=> 5-Amino-6-(5'-phosphoribosylamino)uracil + NADPH + H+ (R03458, EC 1.1.1.193). Catalysed by diaminohydroxyphosphoribosylaminopyrimidine deaminase / 5-amino-6-(5-phosphoribosylamino)uracil reductase: ribD.
(4) 5-Amino-6-(5'-phospho-D-ribitylamino)uracil => 5-Amino-6-(1-D-ribitylamino)uracil. 5-Amino-6-(5'-phospho-D-ribitylamino)uracil + H2O <=> 5-Amino-6-(1-D-ribitylamino)uracil + Orthophosphate (R07280, EC 3.1.3.104). Catalysed by FMN hydrolase / 5-amino-6-(5-phospho-D-ribitylamino)uracil phosphatase: EAE_14810; FMN hydrolase / 5-amino-6-(5-phospho-D-ribitylamino)uracil phosphatase: EAE_07905.
(5) New starting compound: D-Ribulose 5-phosphate => L-3,4-Dihydroxybutan-2-one 4-phosphate. D-Ribulose 5-phosphate <=> L-3,4-Dihydroxybutan-2-one 4-phosphate + Formate (R07281, EC 4.1.99.12). Catalysed by 3,4-dihydroxy 2-butanone 4-phosphate synthase: ribB (EAE_03615).
(6) 5-Amino-6-(1-D-ribitylamino)uracil + L-3,4-Dihydroxybutan-2-one 4-phosphate => 6,7-Dimethyl-8-(D-ribityl)lumazine. 5-Amino-6-(1-D-ribitylamino)uracil + L-3,4-Dihydroxybutan-2-one 4-phosphate <=> 6,7-Dimethyl-8-(D-ribityl)lumazine + 2 H2O + Orthophosphate (R04457, EC 2.5.1.78). Catalysed by 6,7-dimethyl-8-ribityllumazine synthase: ribH (EAE_12545).
(7) 6,7-Dimethyl-8-(D-ribityl)lumazine => Riboflavin. 2 6,7-Dimethyl-8-(D-ribityl)lumazine <=> Riboflavin + 5-Amino-6-(1-D-ribitylamino)uracil (R00066, EC 2.5.1.9). Catalysed by riboflavin synthase: EAE_17765.
(8) Riboflavin => FMN. ATP + Riboflavin <=> ADP + FMN (R00549, EC 2.7.1.26). Catalysed by riboflavin kinase / FMN adenylyltransferase: EAE_10840.
(9) FMN => FAD. ATP + FMN <=> Diphosphate + FAD (R00161, EC 2.7.7.2). Catalysed by riboflavin kinase / FMN adenylyltransferase: EAE_10840.

Menaquinone biosynthesis, chorismate (+ polyprenyl-PP) => menaquinol (module M00116, complete in this genome)
(1) Chorismate <=> Isochorismate (R01717, EC 5.4.4.2). Catalysed by menaquinone-specific isochorismate synthase: EAE_24345.
(2) Isochorismate => 2-Succinyl-5-enolpyruvyl-6-hydroxy-3-cyclohexene-1-carboxylate. Isochorismate + 2-Oxoglutarate <=> 2-Succinyl-5-enolpyruvyl-6-hydroxy-3-cyclohexene-1-carboxylate + CO2 (R08165, EC 2.2.1.9). Catalysed by 2-succinyl-5-enolpyruvyl-6-hydroxy-3-cyclohexene-1-carboxylate synthase: EAE_24340.
(3) 2-Succinyl-5-enolpyruvyl-6-hydroxy-3-cyclohexene-1-carboxylate => (1R,6R)-6-Hydroxy-2-succinylcyclohexa-2,4-diene-1-carboxylate. 2-Succinyl-5-enolpyruvyl-6-hydroxy-3-cyclohexene-1-carboxylate <=> (1R,6R)-6-Hydroxy-2-succinylcyclohexa-2,4-diene-1-carboxylate + Pyruvate (R08166, EC 4.2.99.20). Catalysed by 2-succinyl-6-hydroxy-2,4-cyclohexadiene-1-carboxylate synthase: EAE_24335.
(4) (1R,6R)-6-Hydroxy-2-succinylcyclohexa-2,4-diene-1-carboxylate => 2-Succinylbenzoate. 2-Succinylbenzoate + H2O <=> (1R,6R)-6-Hydroxy-2-succinylcyclohexa-2,4-diene-1-carboxylate (R04031, EC 4.2.1.113). Catalysed by o-succinylbenzoate synthase: EAE_24325.
(5) 2-Succinylbenzoate => 2-Succinylbenzoyl-CoA. ATP + 2-Succinylbenzoate + CoA <=> AMP + Diphosphate + 2-Succinylbenzoyl-CoA (R04030, EC 6.2.1.26). Catalysed by o-succinylbenzoate---CoA ligase: EAE_24320.
(6) 2-Succinylbenzoyl-CoA => 1,4-Dihydroxy-2-naphthoyl-CoA. 2-Succinylbenzoyl-CoA <=> 1,4-Dihydroxy-2-naphthoyl-CoA + H2O (R07263, EC 4.1.3.36). Catalysed by naphthoate synthase: EAE_24330.
(7) 1,4-Dihydroxy-2-naphthoyl-CoA => 1,4-Dihydroxy-2-naphthoate. 1,4-Dihydroxy-2-naphthoyl-CoA + H2O <=> 1,4-Dihydroxy-2-naphthoate + CoA (R07262, EC 3.1.2.28). Catalysed by 1,4-dihydroxy-2-naphthoyl-CoA hydrolase: EAE_17095.
(8) 1,4-Dihydroxy-2-naphthoate + all-trans-Polyprenyl diphosphate => Demethylmenaquinol. all-trans-Polyprenyl diphosphate + 1,4-Dihydroxy-2-naphthoate <=> Demethylmenaquinol + Diphosphate + CO2 (R10757, EC 2.5.1.74). Catalysed by 1,4-dihydroxy-2-naphthoate polyprenyltransferase: EAE_07555.
(9) Demethylmenaquinol => Menaquinol. Demethylmenaquinol + S-Adenosyl-L-methionine <=> Menaquinol + S-Adenosyl-L-homocysteine (R09736, EC 2.1.1.163). Catalysed by demethylmenaquinone methyltransferase / 2-methoxy-6-polyprenyl-1,4-benzoquinol methylase: ubiE (EAE_07995).

Ubiquinone biosynthesis, prokaryotes, chorismate (+ polyprenyl-PP) => ubiquinol (module M00117, complete in this genome)
(1) Chorismate <=> 4-Hydroxybenzoate. 4-Hydroxybenzoate + Pyruvate <=> Chorismate (R01302, EC 4.1.3.40). Catalysed by chorismate lyase: EAE_08410.
(2) 4-Hydroxybenzoate + all-trans-Polyprenyl diphosphate => 4-Hydroxy-3-polyprenylbenzoate. all-trans-Polyprenyl diphosphate + 4-Hydroxybenzoate <=> 4-Hydroxy-3-polyprenylbenzoate + Diphosphate (R05000, EC 2.5.1.39). Catalysed by 4-hydroxybenzoate polyprenyltransferase: ubiA (EAE_08415).
(3) 4-Hydroxy-3-polyprenylbenzoate => 2-Polyprenylphenol. 2-Polyprenylphenol + CO2 <=> 4-Hydroxy-3-polyprenylbenzoate (R04985, EC 4.1.1.98). Catalysed by 4-hydroxy-3-polyprenylbenzoate decarboxylase: EAE_08035; flavin prenyltransferase: EAE_01825, EAE_24555.
(4) 2-Polyprenylphenol => 2-Polyprenyl-6-hydroxyphenol. 2-Polyprenylphenol + NADPH + H+ + Oxygen <=> 2-Polyprenyl-6-hydroxyphenol + NADP+ + H2O (R08768, EC 1.14.13.240). Catalysed by 2-polyprenylphenol 6-hydroxylase: EAE_02900.
(5) 2-Polyprenyl-6-hydroxyphenol => 2-Polyprenyl-6-methoxyphenol. 2-Polyprenyl-6-hydroxyphenol + S-Adenosyl-L-methionine <=> 2-Polyprenyl-6-methoxyphenol + S-Adenosyl-L-homocysteine (R08769, EC 2.1.1.222). Catalysed by 2-polyprenyl-6-hydroxyphenyl methylase / 3-demethylubiquinone-9 3-methyltransferase: EAE_24235.
(6) 2-Polyprenyl-6-methoxyphenol => 2-Methoxy-6-all-trans-polyprenyl-1,4-benzoquinol. 2-Polyprenyl-6-methoxyphenol + Oxygen <=> 2-Methoxy-6-all-trans-polyprenyl-1,4-benzoquinol + H2O (R12658, EC 1.14.13.-). Catalysed by 2-octaprenyl-6-methoxyphenol hydroxylase: EAE_02905.
(7) 2-Methoxy-6-all-trans-polyprenyl-1,4-benzoquinol => 5-Methoxy-2-methyl-3-(all-trans-polyprenyl)benzene-1,4-diol. S-Adenosyl-L-methionine + 2-Methoxy-6-all-trans-polyprenyl-1,4-benzoquinol <=> S-Adenosyl-L-homocysteine + 5-Methoxy-2-methyl-3-(all-trans-polyprenyl)benzene-1,4-diol (R09737, EC 2.1.1.201). Catalysed by demethylmenaquinone methyltransferase / 2-methoxy-6-polyprenyl-1,4-benzoquinol methylase: ubiE.
(8) 5-Methoxy-2-methyl-3-(all-trans-polyprenyl)benzene-1,4-diol => 3-Demethylubiquinol. 5-Methoxy-2-methyl-3-(all-trans-polyprenyl)benzene-1,4-diol + Reduced acceptor + Oxygen <=> 3-Demethylubiquinol + Acceptor + H2O (R12067, EC 1.14.99.60). Catalysed by 3-demethoxyubiquinol 3-hydroxylase: ubiF (EAE_13960).
(9) 3-Demethylubiquinol => Ubiquinol. S-Adenosyl-L-methionine + 3-Demethylubiquinol <=> S-Adenosyl-L-homocysteine + Ubiquinol (R12657, EC 2.1.1.64). Catalysed by 2-polyprenyl-6-hydroxyphenyl methylase / 3-demethylubiquinone-9 3-methyltransferase: EAE_24235.

Tetrahydrofolate biosynthesis, GTP => THF (module M00126, complete in this genome)
(1) GTP => Formamidopyrimidine nucleoside triphosphate. GTP + H2O <=> Formamidopyrimidine nucleoside triphosphate (R00428, EC 3.5.4.16). Catalysed by GTP cyclohydrolase IA: folE (EAE_23955).
(2) Formamidopyrimidine nucleoside triphosphate => 2,5-Diaminopyrimidine nucleoside triphosphate. Formamidopyrimidine nucleoside triphosphate + H2O <=> 2,5-Diaminopyrimidine nucleoside triphosphate + Formate (R05046, EC 3.5.4.16). Catalysed by GTP cyclohydrolase IA: folE.
(3) 2,5-Diaminopyrimidine nucleoside triphosphate <=> 2,5-Diamino-6-(5'-triphosphoryl-3',4'-trihydroxy-2'-oxopentyl)-amino-4-oxopyrimidine (R05048, EC 3.5.4.16). Catalysed by GTP cyclohydrolase IA: folE.
(4) 2,5-Diamino-6-(5'-triphosphoryl-3',4'-trihydroxy-2'-oxopentyl)-amino-4-oxopyrimidine => 7,8-Dihydroneopterin 3'-triphosphate. 7,8-Dihydroneopterin 3'-triphosphate + H2O <=> 2,5-Diamino-6-(5'-triphosphoryl-3',4'-trihydroxy-2'-oxopentyl)-amino-4-oxopyrimidine (R04639, EC 3.5.4.16). Catalysed by GTP cyclohydrolase IA: folE.
(5) 7,8-Dihydroneopterin 3'-triphosphate => Dihydroneopterin phosphate. 7,8-Dihydroneopterin 3'-triphosphate + H2O <=> Dihydroneopterin phosphate + Diphosphate (R04638, EC 3.6.1.67). Catalysed by dihydroneopterin triphosphate diphosphatase: nudB (EAE_22870).
(6) Dihydroneopterin phosphate => 7,8-Dihydroneopterin. Reaction R04621. No gene is listed for this step.
* Alternative to steps 5-6: 7,8-Dihydroneopterin 3'-triphosphate => 7,8-Dihydroneopterin. 7,8-Dihydroneopterin 3'-triphosphate + 3 H2O <=> 7,8-Dihydroneopterin + 3 Orthophosphate (R04620, EC 3.1.3.1). Catalysed by alkaline phosphatase: EAE_12370.
(7) 7,8-Dihydroneopterin => 6-(Hydroxymethyl)-7,8-dihydropterin. 7,8-Dihydroneopterin <=> Glycolaldehyde + 6-(Hydroxymethyl)-7,8-dihydropterin (R03504, EC 4.1.2.25). Catalysed by 7,8-dihydroneopterin aldolase/epimerase/oxygenase: folB (EAE_03660).
(8) 6-(Hydroxymethyl)-7,8-dihydropterin => 6-Hydroxymethyl-7,8-dihydropterin diphosphate. ATP + 6-(Hydroxymethyl)-7,8-dihydropterin <=> AMP + 6-Hydroxymethyl-7,8-dihydropterin diphosphate (R03503, EC 2.7.6.3). Catalysed by 2-amino-4-hydroxy-6-hydroxymethyldihydropteridine diphosphokinase: EAE_11500.
(9) From the product of step 7: 6-(Hydroxymethyl)-7,8-dihydropterin => Dihydropteroate. 6-(Hydroxymethyl)-7,8-dihydropterin + 4-Aminobenzoate <=> Dihydropteroate + H2O (R03066, EC 2.5.1.15). Catalysed by dihydropteroate synthase: folP (EAE_04320).
(10) From the product of step 8: 6-Hydroxymethyl-7,8-dihydropterin diphosphate => Dihydropteroate. 6-Hydroxymethyl-7,8-dihydropterin diphosphate + 4-Aminobenzoate <=> Diphosphate + Dihydropteroate (R03067, EC 2.5.1.15). Catalysed by dihydropteroate synthase: folP.
(11) Dihydropteroate => Dihydrofolate. ATP + Dihydropteroate + L-Glutamate <=> ADP + Orthophosphate + Dihydrofolate (R02237, EC 6.3.2.12, 6.3.2.17). Catalysed by dihydrofolate synthase / folylpolyglutamate synthase: EAE_24575.
(12) Dihydrofolate <=> Tetrahydrofolate. Tetrahydrofolate + NAD+ <=> Dihydrofolate + NADH + H+ (R00936, EC 1.5.1.3). Catalysed by dihydrofolate reductase: folA (EAE_11010). Alternatively: Tetrahydrofolate + NADP+ <=> Dihydrofolate + NADPH + H+ (R00939, EC 1.5.1.3). Catalysed by dihydrofolate reductase: folA.

Thiamine biosynthesis, prokaryotes, AIR (+ DXP/tyrosine) => TMP/TPP (module M00127, complete in this genome)
(1) Sulfur-carrier protein => Adenylyl-[sulfur-carrier protein]. Sulfur-carrier protein + ATP <=> Adenylyl-[sulfur-carrier protein] + Diphosphate (R07459, EC 2.7.7.73). Catalysed by sulfur carrier protein ThiS adenylyltransferase: EAE_08170.
(2) Adenylyl-[sulfur-carrier protein] => Thiocarboxy-[sulfur-carrier protein]. [Enzyme]-S-sulfanylcysteine + Adenylyl-[sulfur-carrier protein] + Reduced acceptor <=> AMP + Thiocarboxy-[sulfur-carrier protein] + [Enzyme]-cysteine + Acceptor (R07461, EC 2.8.1.4). Catalysed by tRNA uracil 4-sulfurtransferase: EAE_12585.
(3) New starting compound: L-Tyrosine => Iminoglycine. L-Tyrosine + S-Adenosyl-L-methionine + Reduced acceptor <=> Iminoglycine + 4-Cresol + 5'-Deoxyadenosine + L-Methionine + Acceptor (R10246, EC 4.1.99.19). Catalysed by 2-iminoacetate synthase: thiH (EAE_08155).
(4) 1-Deoxy-D-xylulose 5-phosphate + Iminoglycine + Thiocarboxy-[sulfur-carrier protein] => 2-[(2R,5Z)-2-Carboxy-4-methylthiazol-5(2H)-ylidene]ethyl phosphate. 1-Deoxy-D-xylulose 5-phosphate + Iminoglycine + Thiocarboxy-[sulfur-carrier protein] <=> 2-[(2R,5Z)-2-Carboxy-4-methylthiazol-5(2H)-ylidene]ethyl phosphate + Sulfur-carrier protein + 2 H2O (R10247, EC 2.8.1.10). Catalysed by thiazole synthase: thiG (EAE_08160).
(5) 2-[(2R,5Z)-2-Carboxy-4-methylthiazol-5(2H)-ylidene]ethyl phosphate => 2-(2-Carboxy-4-methylthiazol-5-yl)ethyl phosphate. Reaction R09977. No gene is listed for this step.
(6) New starting compound: Aminoimidazole ribotide => 4-Amino-2-methyl-5-(phosphooxymethyl)pyrimidine. Aminoimidazole ribotide + S-Adenosyl-L-methionine <=> 4-Amino-2-methyl-5-(phosphooxymethyl)pyrimidine + 5'-Deoxyadenosine + L-Methionine + Formate + CO (R03472, EC 4.1.99.17). Catalysed by phosphomethylpyrimidine synthase: EAE_08180.
(7) 4-Amino-2-methyl-5-(phosphooxymethyl)pyrimidine => 4-Amino-5-hydroxymethyl-2-methylpyrimidine diphosphate. ATP + 4-Amino-2-methyl-5-(phosphooxymethyl)pyrimidine <=> ADP + 4-Amino-5-hydroxymethyl-2-methylpyrimidine diphosphate (R04509, EC 2.7.4.7). Catalysed by hydroxymethylpyrimidine/phosphomethylpyrimidine kinase: EAE_23675.
(8) 4-Amino-5-hydroxymethyl-2-methylpyrimidine diphosphate + 2-(2-Carboxy-4-methylthiazol-5-yl)ethyl phosphate => Thiamin monophosphate. 4-Amino-5-hydroxymethyl-2-methylpyrimidine diphosphate + 2-(2-Carboxy-4-methylthiazol-5-yl)ethyl phosphate <=> Thiamin monophosphate + Diphosphate + CO2 (R10712, EC 2.5.1.3). Catalysed by thiamine-phosphate pyrophosphorylase: EAE_08175.
(9) Thiamin monophosphate => Thiamin diphosphate. ATP + Thiamin monophosphate <=> ADP + Thiamin diphosphate (R00617, EC 2.7.4.16). Catalysed by thiamine-monophosphate kinase: EAE_12555.

Siroheme biosynthesis, glutamyl-tRNA => siroheme (module M00846, complete in this genome)
(1) L-Glutamyl-tRNA(Glu) => (S)-4-Amino-5-oxopentanoate. Reaction R04109 (hemA), as in step 2 of module M00121.
(2) (S)-4-Amino-5-oxopentanoate => 5-Aminolevulinate. Reaction R02272 (EAE_11570), as in step 3 of module M00121.
(3) 5-Aminolevulinate => Porphobilinogen. Reaction R00036 (EAE_12320), as in step 4 of module M00121.
(4) Porphobilinogen => Hydroxymethylbilane. Reaction R00084 (hemC), as in step 5 of module M00121.
(5) Hydroxymethylbilane => Uroporphyrinogen III. Reaction R03165 (hemD), as in step 6 of module M00121.
(6) Uroporphyrinogen III => Precorrin 2. 2 S-Adenosyl-L-methionine + Uroporphyrinogen III <=> 2 S-Adenosyl-L-homocysteine + Precorrin 2 (R03194, EC 2.1.1.107). Catalysed by uroporphyrin-III C-methyltransferase / precorrin-2 dehydrogenase / sirohydrochlorin ferrochelatase: EAE_01905, cysG (EAE_05130); uroporphyrin-III C-methyltransferase: EAE_07855.
(7) Precorrin 2 => Sirohydrochlorin. Precorrin 2 + NAD+ <=> Sirohydrochlorin + NADH + H+ (R03947, EC 1.3.1.76). Catalysed by uroporphyrin-III C-methyltransferase / precorrin-2 dehydrogenase / sirohydrochlorin ferrochelatase: EAE_01905, cysG.
(8) Sirohydrochlorin => Siroheme. Siroheme + 2 H+ <=> Fe2+ + Sirohydrochlorin (R02864, EC 4.99.1.4). Catalysed by uroporphyrin-III C-methyltransferase / precorrin-2 dehydrogenase / sirohydrochlorin ferrochelatase: EAE_01905, cysG.

Ubiquinone biosynthesis, O2-independent, prokaryotes, chorismate (+ polyprenyl-PP) => ubiquinol (module M00989, complete in this genome)
(1) Chorismate <=> 4-Hydroxybenzoate. Reaction R01302 (EAE_08410), as in step 1 of module M00117.
(2) 4-Hydroxybenzoate + all-trans-Polyprenyl diphosphate => 4-Hydroxy-3-polyprenylbenzoate. Reaction R05000 (ubiA), as in step 2 of module M00117.
(3) 4-Hydroxy-3-polyprenylbenzoate => 2-Polyprenylphenol. Reaction R04985 (EAE_08035, EAE_01825, EAE_24555), as in step 3 of module M00117.
(4) 2-Polyprenylphenol => 2-Polyprenyl-6-hydroxyphenol. 2-Polyprenylphenol + Prephenate + Acceptor <=> 2-Polyprenyl-6-hydroxyphenol + Phenylpyruvate + CO2 + Reduced acceptor (R13439, EC 1.97.1.15). Catalysed by 2-(all-trans-polyprenyl)phenol 6-hydroxylase (prephenate) UbiU: EAE_04225; 2-(all-trans-polyprenyl)phenol 6-hydroxylase (prephenate) UbiV: EAE_04230.
(5) 2-Polyprenyl-6-hydroxyphenol => 2-Polyprenyl-6-methoxyphenol. Reaction R08769 (EAE_24235), as in step 5 of module M00117.
(6) 2-Polyprenyl-6-methoxyphenol => 2-Methoxy-6-all-trans-polyprenyl-1,4-benzoquinol. 2-Polyprenyl-6-methoxyphenol + Prephenate + Acceptor <=> 2-Methoxy-6-all-trans-polyprenyl-1,4-benzoquinol + Phenylpyruvate + CO2 + Reduced acceptor (R13440, EC 1.97.1.15). Catalysed by 2-(all-trans-polyprenyl)phenol 6-hydroxylase (prephenate) UbiU: EAE_04225; 2-(all-trans-polyprenyl)phenol 6-hydroxylase (prephenate) UbiV: EAE_04230.
(7) 2-Methoxy-6-all-trans-polyprenyl-1,4-benzoquinol => 5-Methoxy-2-methyl-3-(all-trans-polyprenyl)benzene-1,4-diol. Reaction R09737 (ubiE), as in step 7 of module M00117.
(8) 5-Methoxy-2-methyl-3-(all-trans-polyprenyl)benzene-1,4-diol => 3-Demethylubiquinol. 5-Methoxy-2-methyl-3-(all-trans-polyprenyl)benzene-1,4-diol + Prephenate + Acceptor <=> 3-Demethylubiquinol + Phenylpyruvate + CO2 + Reduced acceptor (R13441, EC 1.97.1.15). Catalysed by 2-(all-trans-polyprenyl)phenol 6-hydroxylase (prephenate) UbiU: EAE_04225; 2-(all-trans-polyprenyl)phenol 6-hydroxylase (prephenate) UbiV: EAE_04230.
(9) 3-Demethylubiquinol => Ubiquinol. Reaction R12657 (EAE_24235), as in step 9 of module M00117.

NAD biosynthesis, aspartate => quinolinate => NAD (module M00115, complete in this genome)
(1) L-Aspartate => Iminoaspartate. L-Aspartate + Oxygen <=> Iminoaspartate + Hydrogen peroxide (R00481, EC 1.4.3.16). Catalysed by L-aspartate oxidase: EAE_00965. Alternatively: L-Aspartate + NAD+ <=> Iminoaspartate + NADH + H+ (R07410, EC 1.4.1.21). Catalysed by aspartate dehydrogenase: EAE_03000. Alternatively: L-Aspartate + NADP+ <=> Iminoaspartate + NADPH + H+ (R07407, EC 1.4.1.21). Catalysed by aspartate dehydrogenase: EAE_03000.
(2) Iminoaspartate => Quinolinate. Quinolinate + 2 H2O + Orthophosphate <=> Iminoaspartate + Glycerone phosphate (R04292, EC 2.5.1.72). Catalysed by quinolinate synthase: EAE_14255.
